One subsystem of 16bestgem Ectocarpus sp7, a genome-scale metabolic model of Ectocarpus: 3 reactions and 5 genes.

reaction | equation | compartment | EC | gene rule | PMID
2.4.1.101-RXN | UDP-N-acetyl-α-D-glucosamine + Man5(GlcNAc)2-[protein] (isomer 5A1,2) → H+ + Man5(GlcNAc)3-[protein] + UDP | cytosol | - | (Ec_08_002720_1 and Ec_08_002710_1 and Ec_08_002720_2) or (Ec_23_001370_1) or (Ec_08_002720_1 and Ec_08_002720_2) | -
RXN-19009 | GDP-β-L-fucose + a β-D-GlcNAc-(1→2)-α-D-Man-(1→3)-[β-D-GlcNAc-(1→2)-α-D-Man-(1→6)]-[β-D-Xyl-(1→2)]-β-D-Man-(1→4)-β-D-GlcNAc-(1→4)-β-D-GlcNAc}-N-Asn-[protein] → GDP + a β-D-GlcNAc-(1→2)-α-D-Man-(1→3)-[β-D-GlcNAc-(1→2)-α-D-Man-(1→6)]-[β-D-Xyl-(1→2)]-β-D-Man-(1→4)-β-D-GlcNAc-(1→4)-[α-L-Fuc-(1→3)]-β-D-GlcNAc}-N-Asn-[protein] + H+ | cytosol | - | Ec_03_005030_1 | -
RXN-19011 | 2 GDP-β-L-fucose + a β-D-Gal-(1→3)-β-D-GlcNAc-(1→2)-α-D-Man-(1→3)-[β-D-Gal-(1→3)-β-D-GlcNAc-(1→2)-α-D-Man-(1→6)]-[β-D-Xyl-(1→2)]-β-D-Man-(1→4)-β-D-GlcNAc-(1→4)-[α-L-Fuc-(1→3)]-β-D-GlcNAc-N-Asn-[protein] → a β-D-Gal-(1→3)-[α-L-Fuc-(1→4)]-β-D-GlcNAc-(1→2)-α-D-Man-(1→3)-[β-D-Gal-(1→3)-[α-L-Fuc-(1→4)]-β-D-GlcNAc-(1→2)-α-D-Man-(1→6)]-[β-D-Xyl-(1→2)]-β-D-Man-(1→4)-β-D-GlcNAc-(1→4)-[α-L-Fuc-(1→3)]-β-D-GlcNAc-N-Asn-[protein] + 2 H+ + 2 GDP | cytosol | - | Ec_03_005030_1 | -

Genes: Ec_08_002720_1, Ec_08_002710_1, Ec_08_002720_2, Ec_23_001370_1, Ec_03_005030_1

Subsystem: complex N-linked glycan biosynthesis (plants)